One subsystem of Path2Models BMID000000142011, a genome-scale metabolic model of Herbaspirillum seropedicae (strain SmR1): 3 reactions and 2 genes.
The model assigns no subsystems; reactions are grouped by the KEGG pathway of their KEGG reaction, so a group may be only a fragment of its pathway. Arrows are two-way because the pipeline did not curate directions.

reaction | equation | compartment | EC | gene rule | PMID
R08042 | H2O + 2-hydroxylamino-4,6-dinitrotoluene + 2 NAD(+) ⇌ 2 H(+) + 2 NADH(2-) + 2,4,6-trinitrotoluene | intracellular | 1.-.-.- | Hsero_3111 or Hsero_3770 | -
R08017 | 2 H(+) + 2 NADH(2-) + 2,4,6-trinitrotoluene ⇌ 4-hydroxylamino-2,6-dinitrotoluene + H2O + 2 NAD(+) | intracellular | 1.-.-.- | Hsero_3111 or Hsero_3770 | -
R08014 | 2 H(+) + 2,4,6-trinitrotoluene + 2 NADPH ⇌ 4-hydroxylamino-2,6-dinitrotoluene + H2O + 2 NADP(+) | intracellular | 1.-.-.-, 1.7.1.- | Hsero_3111 or Hsero_3770 | -

Genes: Hsero_3111, Hsero_3770

Subsystem: Nitrotoluene degradation